Pathway: Metabolic pathways - Kocuria varians (part 6 of 6)
KEGG pathway kvr01100
Organism: Kocuria varians (Prokaryotes > Bacteria > Actinomycetota > Kocuria)
Projected from a reference pathway through KEGG orthologs, so not all of it need apply to this organism.

Further reactions:
  2,3-Dihydroxytoluene <=> 2-Hydroxy-6-keto-2,4-heptadienoate. 2,3-Dihydroxytoluene + Oxygen <=> 2-Hydroxy-6-keto-2,4-heptadienoate (R04089, EC 1.13.11.2). Catalysed by catechol 2,3-dioxygenase: catE.
  Formate <=> CO2. Formate + NAD+ <=> H+ + CO2 + NADH (R00519, EC 1.17.1.9). Catalysed by formate dehydrogenase major subunit: fdhA_2 (CIB50_0002377), fdhA_3 (CIB50_0002378); formate dehydrogenase iron-sulfur subunit: fdnH (CIB50_0002376).
  4-Guanidinobutanamide <=> 4-Guanidinobutanoate. 4-Guanidinobutanamide + H2O <=> 4-Guanidinobutanoate + Ammonia (R03180, EC 3.5.1.4). Catalysed by amidase: amiB2.
  5-Guanidino-2-oxopentanoate <=> 4-Guanidinobutanal. 5-Guanidino-2-oxopentanoate <=> 4-Guanidinobutanal + CO2 (R03178, EC 4.1.1.75). Catalysed by 5-guanidino-2-oxopentanoate decarboxylase: aruI (CIB50_0000905).
  Indole <=> L-Tryptophan. L-Serine + Indole <=> L-Tryptophan + H2O (R00674, EC 4.2.1.20). Catalysed by tryptophan synthase alpha chain: trpA; tryptophan synthase beta chain: trpB.
  Pyridoxamine phosphate <=> Pyridoxamine. ATP + Pyridoxamine <=> ADP + Pyridoxamine phosphate (R02493, EC 2.7.1.35). Catalysed by pyridoxine kinase: pdxK.
  D-Gluconic acid <=> 6-Phospho-D-gluconate. ATP + D-Gluconic acid <=> ADP + 6-Phospho-D-gluconate (R01737, EC 2.7.1.12). Catalysed by gluconokinase: gntK (CIB50_0001015); gluconokinase: xylB_1 (CIB50_0000451).
  O-Phospho-L-serine <=> L-Cysteine. O-Phospho-L-serine + Hydrogen sulfide <=> L-Cysteine + Orthophosphate (R07274, EC 2.5.1.47). Catalysed by cysteine synthase: sbnA, cysK1.
  Thymine <=> Thymidine. Thymidine + Orthophosphate <=> Thymine + 2-Deoxy-D-ribose 1-phosphate (R01570, EC 2.4.2.4). Catalysed by thymidine phosphorylase: deoA (CIB50_0001196).
  Thymidine <=> dTMP. ATP + Thymidine <=> ADP + dTMP (R01567, EC 2.7.1.21). Catalysed by thymidine kinase: tdk (CIB50_0000511).
  dTTP <=> dTMP. dTTP + H2O <=> dTMP + Diphosphate (R11323, EC 3.6.1.-). Catalysed by nucleoside triphosphate pyrophosphatase: CIB50_0001396.
  Thymidine <=> dTMP. dTMP + H2O <=> Thymidine + Orthophosphate (R01569, EC 3.1.3.5). Catalysed by 5'/3'-nucleotidase: surE.
  7,8-Diaminononanoate <=> 8-Amino-7-(carboxyamino)nonanoate. 7,8-Diaminononanoate + CO2 <=> 8-Amino-7-(carboxyamino)nonanoate (R12933, EC 6.3.3.3). Catalysed by dethiobiotin synthetase: bioD.
  Biotin <=> Biotinyl-5'-AMP. ATP + Biotin <=> Diphosphate + Biotinyl-5'-AMP (R01074, EC 6.3.4.15). Catalysed by BirA family transcriptional regulator, biotin operon repressor / biotin---[acetyl-CoA-carboxylase] ligase: birA (CIB50_0001411).
  Biotinyl-5'-AMP <=> Holo-[carboxylase]. Biotinyl-5'-AMP + Apo-[carboxylase] <=> AMP + Holo-[carboxylase] (R05145, EC 6.3.4.15). Catalysed by BirA family transcriptional regulator, biotin operon repressor / biotin---[acetyl-CoA-carboxylase] ligase: birA.
  (S)-Allantoin <=> (R)(-)-Allantoin (R03925, EC 5.1.99.3). Catalysed by allantoin racemase: CIB50_0001095.
  (S)-Ureidoglycine <=> (S)-Ureidoglycolate. (S)-Ureidoglycine + H2O <=> (S)-Ureidoglycolate + Ammonia (R05554, EC 3.5.3.26). Catalysed by (S)-ureidoglycine aminohydrolase: allE (CIB50_0001100).
  Urea <=> HCO3-. Urea + 2 H2O <=> HCO3- + 2 Ammonia (R13420, EC 3.5.1.5). Catalysed by urease subunit alpha: ureC (CIB50_0000876); urease subunit beta: ureB (CIB50_0000875); urease subunit gamma: ureA (CIB50_0000874).
  HCO3- <=> CO2. HCO3- + H+ <=> CO2 + H2O (R10092, EC 4.2.1.1). Catalysed by carbonic anhydrase: cynT (CIB50_0001346).
  ADP-glucose <=> alpha-Maltose 1-phosphate. ADP-glucose + D-Glucose 1-phosphate <=> ADP + alpha-Maltose 1-phosphate (R11530, EC 2.4.1.342). Catalysed by alpha-maltose-1-phosphate synthase: glgM_1 (CIB50_0001855).
  alpha-Maltose 1-phosphate <=> Amylose. alpha-Maltose 1-phosphate + Amylose(n) <=> Orthophosphate + Amylose(n+2) (R09994, EC 2.4.99.16). Catalysed by starch synthase (maltosyl-transferring): glgE1 (CIB50_0001225).
  Starch <=> Dextrin. Starch <=> Dextrin + Maltose (R02112, EC 3.2.1.1). Catalysed by maltose alpha-D-glucosyltransferase / alpha-amylase: treS (CIB50_0001226).
  Maltodextrin <=> Maltose. Maltodextrin + H2O <=> Maltose (R11262, EC 3.2.1.1). Catalysed by maltose alpha-D-glucosyltransferase / alpha-amylase: treS.
  Maltose <=> D-Glucose. Maltose + H2O <=> 2 D-Glucose (R00028, EC 3.2.1.20). Catalysed by alpha-glucosidase: malL.
  Maltose <=> alpha,alpha-Trehalose (R01557, EC 5.4.99.16). Catalysed by maltose alpha-D-glucosyltransferase / alpha-amylase: treS.
  Maltose <=> D-Glucose. Amylose + n D-Glucose <=> n Maltose (R05196, EC 2.4.1.25). Catalysed by 4-alpha-glucanotransferase: malQ.
  Tetrahydrobiopterin <=> 7,8-Dihydrobiopterin. Tetrahydrobiopterin + NADP+ <=> 7,8-Dihydrobiopterin + NADPH + H+ (R11765, EC 1.5.1.3). Catalysed by dihydrofolate reductase: folA.
  Tyramine <=> 4-Hydroxyphenylacetaldehyde. Tyramine + H2O + Oxygen <=> 4-Hydroxyphenylacetaldehyde + Ammonia + Hydrogen peroxide (R02382, EC 1.4.3.21). Catalysed by primary-amine oxidase: CIB50_0001073, CIB50_0001074.
  1,3-Diaminopropane <=> 3-Aminopropanal. 1,3-Diaminopropane + Oxygen + H2O <=> 3-Aminopropanal + Ammonia + Hydrogen peroxide (R03139, EC 1.4.3.21). Catalysed by primary-amine oxidase: CIB50_0001073, CIB50_0001074.
  Reduced FMN <=> FMN. Reduced FMN + NADP+ <=> FMN + NADPH + H+ (R05706, EC 1.5.1.38). Catalysed by FMN reductase: msuE.
  2-Hydroxyhepta-2,4-dienedioate <=> 2,4-Dihydroxyhept-2-enedioate. 2-Hydroxyhepta-2,4-dienedioate + H2O <=> 2,4-Dihydroxyhept-2-enedioate (R06897, EC 4.2.1.-). Catalysed by 2-oxo-hept-3-ene-1,7-dioate hydratase: hpcG (CIB50_0000840).
  2-Oxohept-3-enedioate <=> 2,4-Dihydroxyhept-2-enedioate. 2-Oxohept-3-enedioate + H2O <=> 2,4-Dihydroxyhept-2-enedioate (R04132, EC 4.2.1.-). Catalysed by 2-oxo-hept-3-ene-1,7-dioate hydratase: hpcG.
  Formaldehyde <=> Formate. Formaldehyde + NAD+ + H2O <=> Formate + NADH + H+ (R00604, EC 1.2.1.46). Catalysed by glutathione-independent formaldehyde dehydrogenase: fdm_1 (CIB50_0000566), fdm_3 (CIB50_0000870).
  Dopamine <=> 3,4-Dihydroxyphenylacetaldehyde. Dopamine + H2O + Oxygen <=> 3,4-Dihydroxyphenylacetaldehyde + Ammonia + Hydrogen peroxide (R04300, EC 1.4.3.21). Catalysed by primary-amine oxidase: CIB50_0001073, CIB50_0001074.
  5-Oxoproline <=> L-Glutamate. ATP + 5-Oxoproline + 2 H2O <=> ADP + Orthophosphate + L-Glutamate (R00251, EC 3.5.2.9). Catalysed by 5-oxoprolinase (ATP-hydrolysing) subunit A: CIB50_0000927.
  Propanoate <=> Propanoyl-CoA. ATP + Propanoate + CoA <=> AMP + Diphosphate + Propanoyl-CoA (R00925, EC 6.2.1.1, 6.2.1.17). Catalysed by acetyl-CoA synthetase: acsA_1, acsA_2, acsA_3; propionyl-CoA synthetase: acs (CIB50_0001573).
  Propanoate <=> Propanoyl phosphate. ATP + Propanoate <=> ADP + Propanoyl phosphate (R01353, EC 2.7.2.1). Catalysed by acetate kinase: ackA.
  D-Tagatose 6-phosphate <=> D-Tagatose 1,6-bisphosphate. D-Tagatose 6-phosphate + ATP <=> D-Tagatose 1,6-bisphosphate + ADP (R03236, EC 2.7.1.11). Catalysed by ATP-dependent phosphofructokinase / diphosphate-dependent phosphofructokinase: pfp.
  myo-Inositol 4-phosphate <=> myo-Inositol. myo-Inositol 4-phosphate + H2O <=> myo-Inositol + Orthophosphate (R01186, EC 3.1.3.25). Catalysed by myo-inositol-1(or 4)-monophosphatase: suhB.
  Agmatine <=> N-Carbamoylputrescine. Agmatine + H2O <=> N-Carbamoylputrescine + Ammonia (R01416, EC 3.5.3.12). Catalysed by agmatine deiminase: CIB50_0000512.
  N-Methylputrescine <=> 1-Methylpyrrolinium. N-Methylputrescine + Oxygen + H+ <=> 1-Methylpyrrolinium + Hydrogen peroxide + Ammonia (R04027, EC 1.4.3.21). Catalysed by primary-amine oxidase: CIB50_0001073, CIB50_0001074.
  3,4-Dihydroxymandelaldehyde <=> 3,4-Dihydroxyphenylethyleneglycol. 3,4-Dihydroxyphenylethyleneglycol + NAD+ <=> 3,4-Dihydroxymandelaldehyde + NADH + H+ (R04880, EC 1.1.1.1). Catalysed by alcohol dehydrogenase: adhD; alcohol dehydrogenase, propanol-preferring: adh.
  Creatine <=> Sarcosine. Creatine + H2O <=> Sarcosine + Urea (R01566, EC 3.5.3.3). Catalysed by creatinase: CIB50_0000398.
  L-Glutamate 5-semialdehyde <=> L-Glutamate. L-Glutamate 5-semialdehyde + NAD+ + H2O <=> L-Glutamate + NADH + H+ (R00245, EC 1.2.1.88). Catalysed by RHH-type transcriptional regulator, proline utilization regulon repressor / proline dehydrogenase / delta 1-pyrroline-5-carboxylate dehydrogenase: putA.
  UDP-L-arabinose <=> UDP-L-arabinofuranose (R09009, EC 5.4.99.9). Catalysed by UDP-galactopyranose mutase: glf.
  Lactose <=> alpha-D-Glucose + D-Galactose. Lactose + H2O <=> alpha-D-Glucose + D-Galactose (R01678, EC 3.2.1.23). Catalysed by beta-galactosidase: ebgA (CIB50_0002001).
  sn-Glycerol 3-phosphate <=> Glycerol. sn-Glycerol 3-phosphate + H2O <=> Glycerol + Orthophosphate (R00841, EC 3.1.3.21). Catalysed by glycerol-1-phosphatase: CIB50_0001560.
  sn-Glycerol 3-phosphate <=> Glycerone phosphate. sn-Glycerol 3-phosphate + NAD+ <=> Glycerone phosphate + NADH + H+ (R00842, EC 1.1.1.94). Catalysed by glycerol-3-phosphate dehydrogenase (NAD(P)+): gpsA (CIB50_0002137).
  sn-Glycerol 3-phosphate <=> Glycerone phosphate. sn-Glycerol 3-phosphate + NADP+ <=> Glycerone phosphate + NADPH + H+ (R00844, EC 1.1.1.94). Catalysed by glycerol-3-phosphate dehydrogenase (NAD(P)+): gpsA.
  sn-Glycerol 3-phosphate <=> Glycerol. ATP + Glycerol <=> ADP + sn-Glycerol 3-phosphate (R00847, EC 2.7.1.30). Catalysed by glycerol kinase: glpK_2 (CIB50_0001779).
  sn-Glycerol 3-phosphate <=> Glycerone phosphate. sn-Glycerol 3-phosphate + FAD <=> Glycerone phosphate + FADH2 (R00848, EC 1.1.5.3). Catalysed by glycerol-3-phosphate dehydrogenase: glpD2 (CIB50_0001777).
  Acylglycerone phosphate <=> O-Alkylglycerone phosphate. Acylglycerone phosphate + Long-chain alcohol <=> O-Alkylglycerone phosphate + Long-chain acid anion (R04311, EC 2.5.1.26). Catalysed by alkyldihydroxyacetonephosphate synthase: CIB50_0001230.
  1,2-Diacyl-sn-glycerol <=> Phosphatidate. ATP + 1,2-Diacyl-sn-glycerol <=> ADP + Phosphatidate (R02240, EC 2.7.1.107). Catalysed by diacylglycerol kinase (ATP): dagK_1 (CIB50_0001147), dagK_2 (CIB50_0002225).
  CDP-diacylglycerol <=> Phosphatidylglycerophosphate. CDP-diacylglycerol + sn-Glycerol 3-phosphate <=> CMP + Phosphatidylglycerophosphate (R01801, EC 2.7.8.5). Catalysed by CDP-diacylglycerol---glycerol-3-phosphate 3-phosphatidyltransferase: pgsA2 (CIB50_0001510).
  Cardiolipin <=> Phosphatidylglycerol. 2 Phosphatidylglycerol <=> Cardiolipin + Glycerol (R07390, EC 2.7.8.-). Catalysed by cardiolipin synthase A/B: clsA_1 (CIB50_0000431), clsA_2 (CIB50_0000541).
  D-Glucose 6-phosphate <=> D-Fructose 6-phosphate (R00771, EC 5.3.1.9). Catalysed by glucose-6-phosphate isomerase: pgi.
  D-Ornithine <=> D-Arginine. D-Arginine + H2O <=> D-Ornithine + Urea (R02458, EC 3.5.3.10). Catalysed by guanidinobutyrase / D-arginase: gbh (CIB50_0000907).
  Lactosylceramide <=> Glucosylceramide. Lactosylceramide + H2O <=> Glucosylceramide + D-Galactose (R03355, EC 3.2.1.23). Catalysed by beta-galactosidase: ebgA.
  Cys-Gly <=> Glycine + L-Cysteine. Cys-Gly + H2O <=> L-Cysteine + Glycine (R00899, EC 3.4.11.1, 3.4.11.2). Catalysed by leucyl aminopeptidase: pepA (CIB50_0001686); aminopeptidase N: pepN_1 (CIB50_0001857), pepN_2 (CIB50_0002061).
  R-S-Cysteinylglycine <=> S-Substituted L-cysteine. R-S-Cysteinylglycine + H2O <=> S-Substituted L-cysteine + Glycine (R04951, EC 3.4.11.1, 3.4.11.2). Catalysed by leucyl aminopeptidase: pepA; aminopeptidase N: pepN_1, pepN_2.
  Nitroalkane <=> Nitrite. Ethylnitronate + Oxygen + Reduced FMN <=> Acetaldehyde + Nitrite + FMN + H2O (R00025, EC 1.13.12.16). Catalysed by nitronate monooxygenase: CIB50_0000829.
  Formamide <=> Ammonia. Formamide + H2O <=> Formate + Ammonia (R00524, EC 3.5.1.49). Catalysed by formamidase: amdA (CIB50_0000757).
  ITP <=> IMP. ITP + H2O <=> IMP + Diphosphate (R00720, EC 3.6.1.66). Catalysed by XTP/dITP diphosphohydrolase: CIB50_0002175.
  ITP <=> IDP. ATP + IDP <=> ADP + ITP (R00722, EC 2.7.4.6). Catalysed by nucleoside-diphosphate kinase: ndkA.
  Ethanol <=> Acetaldehyde. Ethanol + NADP+ <=> Acetaldehyde + NADPH + H+ (R00746, EC 1.1.1.2). Catalysed by alcohol dehydrogenase (NADP+): adhc1 (CIB50_0001097).
  Ethanol <=> Acetaldehyde. Ethanol + NAD+ <=> Acetaldehyde + NADH + H+ (R00754, EC 1.1.1.1). Catalysed by alcohol dehydrogenase: adhD; alcohol dehydrogenase, propanol-preferring: adh.
  D-Sorbitol <=> D-Fructose. D-Sorbitol + NAD+ <=> D-Fructose + NADH + H+ (R00875, EC 1.1.1.14). Catalysed by L-iditol 2-dehydrogenase: CIB50_0000672.
  Dolichyl phosphate D-mannose <=> GDP-mannose + Dolichyl phosphate. GDP-mannose + Dolichyl phosphate <=> GDP + Dolichyl phosphate D-mannose (R01009, EC 2.4.1.83). Catalysed by dolichol-phosphate mannosyltransferase: CIB50_0001752.
  O-Acetyl-L-homoserine <=> L-Homocysteine. O-Acetyl-L-homoserine + Hydrogen sulfide <=> L-Homocysteine + Acetate (R01287, EC 2.5.1.49). Catalysed by O-acetylhomoserine (thiol)-lyase: mgl, megL_1, megL_2.
  Deoxycytidine <=> dCMP. dCMP + H2O <=> Deoxycytidine + Orthophosphate (R01664, EC 3.1.3.5). Catalysed by 5'/3'-nucleotidase: surE.
  O-Acetyl-L-homoserine <=> L-Homoserine. Acetyl-CoA + L-Homoserine <=> CoA + O-Acetyl-L-homoserine (R01776, EC 2.3.1.31). Catalysed by homoserine O-acetyltransferase/O-succinyltransferase: metX.
  O-Acetyl-L-homoserine <=> L-Homocysteine. O-Acetyl-L-homoserine + Thiosulfate + Thioredoxin + H+ <=> L-Homocysteine + Sulfite + Thioredoxin disulfide + Acetate (R02026). Catalysed by cystathionine gamma-synthase: metB, mccB_2; O-acetylhomoserine (thiol)-lyase: mgl, megL_1, megL_2.
  Nicotinamide-beta-riboside <=> Nicotinamide. Nicotinamide-beta-riboside + Orthophosphate <=> Nicotinamide + alpha-D-Ribose 1-phosphate (R02294, EC 2.4.2.1). Catalysed by purine-nucleoside phosphorylase: punA; purine-nucleoside phosphorylase: deoD.
  Nicotinamide-beta-riboside <=> Nicotinamide D-ribonucleotide. Nicotinamide D-ribonucleotide + H2O <=> Nicotinamide-beta-riboside + Orthophosphate (R02323, EC 3.1.3.5). Catalysed by 5'/3'-nucleotidase: surE.
  Nicotinamide D-ribonucleotide <=> NAD+. NAD+ + H2O <=> AMP + Nicotinamide D-ribonucleotide (R00103, EC 3.6.1.22). Catalysed by NAD+ diphosphatase: nudC_2.
  Nicotinamide D-ribonucleotide <=> NAD+. ATP + Nicotinamide D-ribonucleotide <=> Diphosphate + NAD+ (R00137, EC 2.7.7.18). Catalysed by nicotinate-nucleotide adenylyltransferase: nadD.
  Nicotinamide D-ribonucleotide <=> Nicotinate D-ribonucleotide. Nicotinamide D-ribonucleotide + H2O <=> Nicotinate D-ribonucleotide + Ammonia (R02322, EC 3.5.1.42). Catalysed by nicotinamide-nucleotide amidase: pncC (CIB50_0001511).
  Deoxycytidine <=> Deoxyuridine. Deoxycytidine + H2O <=> Deoxyuridine + Ammonia (R02485, EC 3.5.4.5). Catalysed by cytidine deaminase: cdd_1, CIB50_0000842, cdd_2.
  Deoxyuridine <=> dUMP. ATP + Deoxyuridine <=> ADP + dUMP (R02099, EC 2.7.1.21). Catalysed by thymidine kinase: tdk.
  Deoxyuridine <=> dUMP. dUMP + H2O <=> Deoxyuridine + Orthophosphate (R02102, EC 3.1.3.5). Catalysed by 5'/3'-nucleotidase: surE.
  Deoxyuridine <=> Uracil. Deoxyuridine + Orthophosphate <=> Uracil + 2-Deoxy-D-ribose 1-phosphate (R02484, EC 2.4.2.4, 2.4.2.1). Catalysed by thymidine phosphorylase: deoA; purine-nucleoside phosphorylase: punA; purine-nucleoside phosphorylase: deoD.
  beta-D-Fructose 6-phosphate <=> alpha-D-Glucose 6-phosphate. alpha-D-Glucose 6-phosphate <=> beta-D-Fructose 6-phosphate (R02740, EC 5.3.1.9). Catalysed by glucose-6-phosphate isomerase: pgi.
  2-Deoxy-D-ribose 5-phosphate <=> D-Glyceraldehyde 3-phosphate. 2-Deoxy-D-ribose 5-phosphate <=> D-Glyceraldehyde 3-phosphate + Acetaldehyde (R01066, EC 4.1.2.4). Catalysed by deoxyribose-phosphate aldolase: deoC (CIB50_0001197).
  3-Oxoacyl-[acyl-carrier protein] <=> (3R)-3-Hydroxyacyl-[acyl-carrier protein]. (3R)-3-Hydroxyacyl-[acyl-carrier protein] + NADP+ <=> 3-Oxoacyl-[acyl-carrier protein] + NADPH + H+ (R02767, EC 1.1.1.100). Catalysed by 3-oxoacyl-[acyl-carrier protein] reductase: fabG_1, fabG_3, CIB50_0001887, fabG1.
  UDP-N-acetylmuramoyl-L-alanine <=> UDP-N-acetylmuramoyl-L-alanyl-D-glutamate. ATP + UDP-N-acetylmuramoyl-L-alanine + D-Glutamate <=> ADP + Orthophosphate + UDP-N-acetylmuramoyl-L-alanyl-D-glutamate (R02783, EC 6.3.2.9). Catalysed by UDP-N-acetylmuramoylalanine--D-glutamate ligase: murD_1 (CIB50_0001637).
  UDP-N-acetylmuramoyl-L-alanyl-gamma-D-glutamyl-L-lysine <=> UDPMurNAc(oyl-L-Ala-D-gamma-Glu-L-Lys-D-Ala-D-Ala). ATP + UDP-N-acetylmuramoyl-L-alanyl-gamma-D-glutamyl-L-lysine + D-Alanyl-D-alanine <=> ADP + Orthophosphate + UDPMurNAc(oyl-L-Ala-D-gamma-Glu-L-Lys-D-Ala-D-Ala) (R04573, EC 6.3.2.10). Catalysed by UDP-N-acetylmuramoyl-tripeptide--D-alanyl-D-alanine ligase: murF.
  UDPMurNAc(oyl-L-Ala-D-gamma-Glu-L-Lys-D-Ala-D-Ala) <=> MurAc(oyl-L-Ala-D-gamma-Glu-L-Lys-D-Ala-D-Ala)-diphospho-undecaprenol. UDPMurNAc(oyl-L-Ala-D-gamma-Glu-L-Lys-D-Ala-D-Ala) + di-trans,poly-cis-Undecaprenyl phosphate <=> UMP + MurAc(oyl-L-Ala-D-gamma-Glu-L-Lys-D-Ala-D-Ala)-diphospho-undecaprenol (R05629, EC 2.7.8.13). Catalysed by phospho-N-acetylmuramoyl-pentapeptide-transferase: mraY.
  MurAc(oyl-L-Ala-D-gamma-Glu-L-Lys-D-Ala-D-Ala)-diphospho-undecaprenol <=> Undecaprenyl-diphospho-N-acetylmuramoyl-(N-acetylglucosamine)-L-alanyl-gamma-D-glutamyl-L-lysyl-D-alanyl-D-alanine. MurAc(oyl-L-Ala-D-gamma-Glu-L-Lys-D-Ala-D-Ala)-diphospho-undecaprenol + UDP-N-acetyl-alpha-D-glucosamine <=> Undecaprenyl-diphospho-N-acetylmuramoyl-(N-acetylglucosamine)-L-alanyl-gamma-D-glutamyl-L-lysyl-D-alanyl-D-alanine + UDP (R05662, EC 2.4.1.227). Catalysed by UDP-N-acetylglucosamine--N-acetylmuramyl-(pentapeptide) pyrophosphoryl-undecaprenol N-acetylglucosamine transferase: murG.
  Undecaprenyl-diphospho-N-acetylmuramoyl-(N-acetylglucosamine)-L-alanyl-gamma-D-glutamyl-L-lysyl-D-alanyl-D-alanine <=> Undecaprenyl-diphospho-N-acetylmuramoyl-(N-acetylglucosamine)-L-alanyl-D-isoglutaminyl-L-lysyl-D-alanyl-D-alanine. ATP + Undecaprenyl-diphospho-N-acetylmuramoyl-(N-acetylglucosamine)-L-alanyl-gamma-D-glutamyl-L-lysyl-D-alanyl-D-alanine + Ammonia <=> ADP + Orthophosphate + Undecaprenyl-diphospho-N-acetylmuramoyl-(N-acetylglucosamine)-L-alanyl-D-isoglutaminyl-L-lysyl-D-alanyl-D-alanine (R05030, EC 6.3.5.13). Catalysed by lipid II isoglutaminyl synthase (glutamine-hydrolysing): cobQ (CIB50_0001760); lipid II isoglutaminyl synthase (glutamine-hydrolysing): murD_2 (CIB50_0001759).
  XTP <=> Xanthosine 5'-phosphate. XTP + H2O <=> Xanthosine 5'-phosphate + Diphosphate (R02720, EC 3.6.1.66). Catalysed by XTP/dITP diphosphohydrolase: CIB50_0002175.
  Pantetheine <=> Pantetheine 4'-phosphate. ATP + Pantetheine <=> ADP + Pantetheine 4'-phosphate (R02971, EC 2.7.1.33). Catalysed by type I pantothenate kinase: coaA.
  3-Mercaptolactate <=> Mercaptopyruvate. 3-Mercaptolactate + NAD+ <=> Mercaptopyruvate + NADH + H+ (R03104, EC 1.1.1.27). Catalysed by L-lactate dehydrogenase: ldh2.
  UDP-N-acetylmuramoyl-L-alanine <=> UDP-N-acetylmuramate. ATP + UDP-N-acetylmuramate + L-Alanine <=> ADP + Orthophosphate + UDP-N-acetylmuramoyl-L-alanine (R03193, EC 6.3.2.8). Catalysed by UDP-N-acetylmuramate--alanine ligase: murC (CIB50_0001640).
  O-Acetyl-L-homoserine <=> L-Cystathionine. O-Acetyl-L-homoserine + L-Cysteine <=> L-Cystathionine + Acetate (R03217, EC 2.5.1.48). Catalysed by cystathionine gamma-synthase: metB, mccB_2.
  2-Carboxy-2,5-dihydro-5-oxofuran-2-acetate <=> 3-Carboxy-cis,cis-muconate (R03307, EC 5.5.1.2). Catalysed by 3-carboxy-cis,cis-muconate cycloisomerase: pcaB (CIB50_0000082).
  3-Carboxy-cis,cis-muconate <=> 3,4-Dihydroxybenzoate. 3,4-Dihydroxybenzoate + Oxygen <=> 3-Carboxy-cis,cis-muconate (R01631, EC 1.13.11.3). Catalysed by protocatechuate 3,4-dioxygenase, alpha subunit: pcaG (CIB50_0000083); protocatechuate 3,4-dioxygenase, beta subunit: pcaH (CIB50_0000084).
  2-Carboxy-2,5-dihydro-5-oxofuran-2-acetate <=> 2-Oxo-2,3-dihydrofuran-5-acetate. 2-Carboxy-2,5-dihydro-5-oxofuran-2-acetate <=> 2-Oxo-2,3-dihydrofuran-5-acetate + CO2 (R03470, EC 4.1.1.44). Catalysed by 4-carboxymuconolactone decarboxylase: CIB50_0000080.
  3'-AMP <=> Adenosine. 3'-AMP + H2O <=> Adenosine + Orthophosphate (R01562, EC 3.1.3.6). Catalysed by 5'/3'-nucleotidase: surE.
  3'-UMP <=> Uridine. 3'-UMP + H2O <=> Uridine + Orthophosphate (R01877, EC 3.1.3.6). Catalysed by 5'/3'-nucleotidase: surE.
  Carbamate <=> Carbamoyl phosphate. ATP + Carbamate <=> ADP + Carbamoyl phosphate (R01395, EC 6.3.5.5). Catalysed by carbamoyl-phosphate synthase large subunit: carB; carbamoyl-phosphate synthase small subunit: carA.
  D-Allose 6-phosphate <=> D-Allulose 6-phosphate (R09030, EC 5.3.1.6). Catalysed by ribose 5-phosphate isomerase B: rpiB.
  Hydrogen selenide <=> Selenophosphoric acid. ATP + Hydrogen selenide + H2O <=> AMP + Selenophosphoric acid + Orthophosphate (R03595, EC 2.7.9.3). Catalysed by selenide, water dikinase: selD (CIB50_0002374).
  Selenophosphoric acid <=> L-Selenocysteinyl-tRNA(Sec). L-Seryl-tRNA(Sec) + Selenophosphoric acid <=> L-Selenocysteinyl-tRNA(Sec) + Orthophosphate (R08219, EC 2.9.1.1). Catalysed by L-seryl-tRNA(Ser) seleniumtransferase: selA (CIB50_0002372).
  Aminoacetone <=> Methylglyoxal. Aminoacetone + H2O + Oxygen <=> Methylglyoxal + Ammonia + Hydrogen peroxide (R02529, EC 1.4.3.21). Catalysed by primary-amine oxidase: CIB50_0001073, CIB50_0001074.
  Phylloquinone <=> Phylloquinol. Phylloquinone + NADH + H+ <=> Phylloquinol + NAD+ (R03816, EC 1.6.5.2). Catalysed by NAD(P)H dehydrogenase (quinone): qorB.
  Glutaminyl-tRNA <=> L-Glutamyl-tRNA(Gln). Glutaminyl-tRNA + L-Glutamate + Orthophosphate + ADP <=> L-Glutamyl-tRNA(Gln) + L-Glutamine + ATP + H2O (R03905, EC 6.3.5.7). Catalysed by aspartyl-tRNA(Asn)/glutamyl-tRNA(Gln) amidotransferase subunit A: gatA (CIB50_0002345); aspartyl-tRNA(Asn)/glutamyl-tRNA(Gln) amidotransferase subunit B: gatB (CIB50_0002344); aspartyl-tRNA(Asn)/glutamyl-tRNA(Gln) amidotransferase subunit C: gatC (CIB50_0002346).
  3'-CMP <=> Cytidine. 3'-CMP + H2O <=> Cytidine + Orthophosphate (R02370, EC 3.1.3.6). Catalysed by 5'/3'-nucleotidase: surE.
  3-Hydroxyisovaleryl-CoA <=> 3-Methylcrotonyl-CoA. 3-Hydroxyisovaleryl-CoA <=> 3-Methylcrotonyl-CoA + H2O (R04137, EC 4.2.1.17). Catalysed by enoyl-CoA hydratase: echA8_2.
  (2S,3S)-3-Hydroxy-2-methylbutanoyl-CoA <=> 2-Methylbut-2-enoyl-CoA. (2S,3S)-3-Hydroxy-2-methylbutanoyl-CoA <=> 2-Methylbut-2-enoyl-CoA + H2O (R04204, EC 4.2.1.17). Catalysed by enoyl-CoA hydratase: echA8_2.
  2-Methylbut-2-enoyl-CoA <=> (S)-2-Methylbutanoyl-CoA. (S)-2-Methylbutanoyl-CoA + Acceptor <=> 2-Methylbut-2-enoyl-CoA + Reduced acceptor (R03172, EC 1.3.8.7). Catalysed by acyl-CoA dehydrogenase: ydbM_1.
  L-Selenocysteine <=> L-Selenocystathionine. O-Phosphorylhomoserine + L-Selenocysteine <=> L-Selenocystathionine + Orthophosphate (R04944, EC 2.5.1.48). Catalysed by cystathionine gamma-synthase: metB, mccB_2.
  L-Selenocystathionine <=> Selenohomocysteine. L-Selenocystathionine + H2O <=> Selenohomocysteine + Ammonia + Pyruvate (R04941, EC 4.4.1.13). Catalysed by cysteine-S-conjugate beta-lyase: mccB_1; cysteine-S-conjugate beta-lyase: CIB50_0001606.
  Selenohomocysteine <=> L-Selenomethionine. Selenohomocysteine + 5-Methyltetrahydropteroyltri-L-glutamate <=> L-Selenomethionine + Tetrahydropteroyltri-L-glutamate (R09365, EC 2.1.1.14). Catalysed by 5-methyltetrahydropteroyltriglutamate--homocysteine methyltransferase: metE_1, metE_2.
  L-Selenomethionine <=> Selenomethionyl-tRNA(Met). ATP + L-Selenomethionine + tRNA(Met) <=> AMP + Diphosphate + Selenomethionyl-tRNA(Met) (R04773, EC 6.1.1.10). Catalysed by methionyl-tRNA synthetase: metG (CIB50_0002151).
  L-Selenocysteine <=> L-Selenocystathionine. O-Succinyl-L-homoserine + L-Selenocysteine <=> L-Selenocystathionine + Succinate (R04946, EC 2.5.1.48). Catalysed by cystathionine gamma-synthase: metB, mccB_2.
  Guanosine 3'-phosphate <=> Guanosine. Guanosine 3'-phosphate + H2O <=> Guanosine + Orthophosphate (R02148, EC 3.1.3.6). Catalysed by 5'/3'-nucleotidase: surE.
  trans-3-Chloroallyl aldehyde <=> trans-3-Chloro-2-propene-1-ol. trans-3-Chloro-2-propene-1-ol + NAD+ <=> trans-3-Chloroallyl aldehyde + NADH + H+ (R05233, EC 1.1.1.1). Catalysed by alcohol dehydrogenase: adhD; alcohol dehydrogenase, propanol-preferring: adh.
  cis-3-Chloroallyl aldehyde <=> cis-3-Chloro-2-propene-1-ol. cis-3-Chloro-2-propene-1-ol + NAD+ <=> cis-3-Chloroallyl aldehyde + NADH + H+ (R05234, EC 1.1.1.1). Catalysed by alcohol dehydrogenase: adhD; alcohol dehydrogenase, propanol-preferring: adh.
  4-Chlorocatechol <=> 5-Chloro-2-hydroxymuconic semialdehyde. 4-Chlorocatechol + Oxygen <=> 5-Chloro-2-hydroxymuconic semialdehyde (R05406, EC 1.13.11.2). Catalysed by catechol 2,3-dioxygenase: catE.
  (R)-Lipoate <=> Lipoyl-AMP. ATP + (R)-Lipoate <=> Diphosphate + Lipoyl-AMP (R07770, EC 6.3.1.20). Catalysed by lipoate---protein ligase: CIB50_0001876.
  (S)-2-Aminobutanoate <=> 2-Oxobutanoate. (S)-2-Aminobutanoate + 2-Oxoglutarate <=> 2-Oxobutanoate + L-Glutamate (R10991, EC 2.6.1.42). Catalysed by branched-chain amino acid aminotransferase: ilvE.
  (R)-Lipoate <=> Enzyme N6-(lipoyl)lysine. ATP + (R)-Lipoate + [Lipoyl-carrier protein]-L-lysine <=> Protein N6-(lipoyl)lysine + AMP + Diphosphate (R11143, EC 6.3.1.20). Catalysed by lipoate---protein ligase: CIB50_0001876.
  (R)-Lipoate <=> Lipoylprotein. ATP + (R)-Lipoate + Glycine cleavage system H <=> Lipoylprotein + AMP + Diphosphate (R12433, EC 6.3.1.20). Catalysed by lipoate---protein ligase: CIB50_0001876.
  Dihydrolipoate <=> Dihydrolipoyl-AMP. ATP + Dihydrolipoate <=> Dihydrolipoyl-AMP + Diphosphate (R12434). Catalysed by lipoate---protein ligase: CIB50_0001876.
  Acyl-[acyl-carrier protein] + Malonyl-[acyl-carrier protein] <=> 3-Oxoacyl-[acyl-carrier protein] + CO2 + Acyl-carrier protein (R02768, EC 2.3.1.179). Catalysed by 3-oxoacyl-[acyl-carrier-protein] synthase II: fabF.

Other genes on the map:
  atpB (CIB50_0002199): ATP synthase subunit a [K02108]
  atpF (CIB50_0002197): ATP synthase subunit b [K02109]
  atpE (CIB50_0002198): ATP synthase subunit c [K02110]
  atpA (CIB50_0002195): ATP synthase subunit alpha [K02111; EC 7.1.2.2, 7.2.2.1]
  atpD (CIB50_0002193): ATP synthase subunit beta [K02112; EC 7.1.2.2, 7.2.2.1]
  atpH (CIB50_0002196): ATP synthase subunit delta [K02113]
  atpC (CIB50_0002192): ATP synthase epsilon chain [K02114]
  atpG (CIB50_0002194): ATP synthase gamma chain [K02115]
  ctaD (CIB50_0001842): putative cytochrome c oxidase subunit 1 [K02274; EC 7.1.1.9]
  ctaC (CIB50_0001841): Cytochrome c oxidase subunit 2 [K02275; EC 7.1.1.9]
  ctaE (CIB50_0001848): putative cytochrome c oxidase subunit 3 [K02276; EC 7.1.1.9]
  CIB50_0000714: hypothetical protein [K02300]
  pbpB (CIB50_0001633): Penicillin-binding protein PbpB [K03587; EC 3.4.16.4]
  ndbB (CIB50_0001322): Demethylphylloquinone reductase NdbB [K03885; EC 1.6.5.9]
  qcrC (CIB50_0001847): Cytochrome bc1 complex cytochrome c subunit [K03889; EC 7.1.1.8]
  qcrA (CIB50_0001846): Cytochrome bc1 complex Rieske iron-sulfur subunit [K03890; EC 7.1.1.8]
  qcrB (CIB50_0001845): Cytochrome bc1 complex cytochrome b subunit [K03891; EC 7.1.1.8]
  pbpA (CIB50_0000976): Penicillin-binding protein A [K05364]
  dacC (CIB50_0001153): D-alanyl-D-alanine carboxypeptidase DacC [K07259; EC 3.4.16.4, 3.4.21.-]
  yodJ (CIB50_0001568): Putative carboxypeptidase YodJ [K07260; EC 3.4.17.14]
  pvdA (CIB50_0002070): L-ornithine N(5)-monooxygenase [K10531; EC 1.14.13.195, 1.14.13.196]
  desA3 (CIB50_0000384): NADPH-dependent stearoyl-CoA 9-desaturase [K22769; EC 1.14.19.-]
  CIB50_0000383: NADPH oxidoreductase [K22770]
  CIB50_0001843: hypothetical protein [K27109; EC 7.1.1.9]

Modules complete in this genome:
  Valine/isoleucine biosynthesis, pyruvate => valine / 2-oxobutanoate => isoleucine (M00019)
  Serine biosynthesis, glycerate-3P => serine (M00020)
  Cysteine biosynthesis, serine => cysteine (M00021)
  C10-C20 isoprenoid biosynthesis, bacteria (M00364)
  C10-C20 isoprenoid biosynthesis, archaea (M00365)
  Histidine biosynthesis, PRPP => histidine (M00026)
  Ornithine biosynthesis, glutamate => ornithine (M00028)
  Adenine ribonucleotide biosynthesis, IMP => ADP,ATP (M00049)
  Guanine ribonucleotide biosynthesis, IMP => GDP,GTP (M00050)
  Pyrimidine ribonucleotide biosynthesis, UMP => UDP/UTP,CDP/CTP (M00052)
  Deoxyribonucleotide biosynthesis, ADP/GDP/CDP/UDP => dATP/dGTP/dCTP/dUTP (M00053)
  beta-Oxidation, acyl-CoA synthesis (M00086)
  Histidine degradation, histidine => N-formiminoglutamate => glutamate (M00045)
  Succinate dehydrogenase, prokaryotes (M00149)
  Citrate cycle, first carbon oxidation, oxaloacetate => 2-oxoglutarate (M00010)
  Citrate cycle, second carbon oxidation, 2-oxoglutarate => oxaloacetate (M00011)
  Glyoxylate cycle (M00012)
  Glycolysis, core module involving three-carbon compounds (M00002)
  Gluconeogenesis, oxaloacetate => fructose-6P (M00003)
  Pentose phosphate pathway (Pentose phosphate cycle) (M00004)
  PRPP biosynthesis, ribose-5P => PRPP (M00005)
  Pentose phosphate pathway, oxidative phase, glucose-6P => ribulose-5P (M00006)
  Glycolysis (Embden-Meyerhof pathway), glucose => pyruvate (M00001)
  NAD biosynthesis, aspartate => quinolinate => NAD (M00115)
  Pentose phosphate pathway, non-oxidative phase, fructose-6P => ribose-5P (M00007)
  Citrate cycle (TCA cycle, Krebs cycle) (M00009)
  Proline biosynthesis, glutamate => proline (M00015)
  Lysine biosynthesis, succinyl-DAP pathway, aspartate => lysine (M00016)
  Methionine biosynthesis, aspartate => homoserine => methionine (M00017)
  Threonine biosynthesis, aspartate => homoserine => threonine (M00018)
  Coenzyme A biosynthesis, pantothenate => CoA (M00120)
  Biotin biosynthesis, pimeloyl-ACP/CoA => biotin (M00123)
  Cytochrome bc1 complex respiratory unit (M00151)
  Cytochrome c oxidase, prokaryotes (M00155)
  UDP-Glc biosynthesis, Glc => UDP-Glc (M00549)
  Betaine biosynthesis, choline => betaine (M00555)
  Glycine cleavage system (M00621)
  Galactose degradation, Leloir pathway, galactose => alpha-D-glucose-1P (M00632)
  UDP-Gal biosynthesis, Gal => UDP-Gal (M00554)
  Dissimilatory nitrate reduction, nitrate => ammonia (M00530)
  Isoleucine biosynthesis, threonine => 2-oxobutanoate => isoleucine (M00570)
  F-type ATPase, prokaryotes and chloroplasts (M00157)
  Phosphate acetyltransferase-acetate kinase pathway, acetyl-CoA => acetate (M00579)
  Leucine biosynthesis, 2-oxoisovalerate => 2-oxoisocaproate (M00432)
  Pyruvate oxidation, pyruvate => acetyl-CoA (M00307)
  Arginine biosynthesis, ornithine => arginine (M00844)
  Siroheme biosynthesis, glutamyl-tRNA => siroheme (M00846)
  Glycogen degradation, glycogen => glucose-6P (M00855)
  dTDP-L-Rha biosynthesis, Glc-1P => dTDP-L-Rha (M00793)
  Lipoic acid biosynthesis, plants and bacteria, octanoyl-ACP => dihydrolipoyl-E2/H (M00881)
  Pyrimidine deoxyribonucleotide biosynthesis, UDP => dTTP (M00938)
  Proline degradation, proline => glutamate (M00970)
  UDP-GlcNAc biosynthesis, prokaryotes, Fru-6P => UDP-GlcNAc (M00909)
  Pyridoxal phosphate biosynthesis, R5P + glyceraldehyde-3P + glutamine => pyridoxal-P (M00916)
  UDP-MurNAc biosynthesis, Fru-6P => UDP-MurNAc (M00995)
  GDP-L-Fuc biosynthesis, GDP-Man => GDP-L-Fuc (M01016)
  UDP-ManNAcA biosynthesis, UDP-GlcNAc => UDP-ManNAcA (M01014)
  UDP-Galf biosynthesis, UDP-Glc => UDP-Galf (M01004)
  Methylcitrate cycle (M00982)
  GDP-Man biosynthesis, Fru-6P => GDP-Man (M01000)

Related pathways:
  Glycolysis / Gluconeogenesis; Citrate cycle (TCA cycle); Pentose phosphate pathway; Pentose and glucuronate interconversions; Fructose and mannose metabolism; Galactose metabolism; Fatty acid biosynthesis; Fatty acid degradation; Ubiquinone and other terpenoid-quinone biosynthesis; Oxidative phosphorylation; Arginine biosynthesis; Purine metabolism; Pyrimidine metabolism; Alanine, aspartate and glutamate metabolism; Glycine, serine and threonine metabolism; Monobactam biosynthesis; Cysteine and methionine metabolism; Valine, leucine and isoleucine degradation; Valine, leucine and isoleucine biosynthesis; Lysine biosynthesis; Lysine degradation; Arginine and proline metabolism; Carbapenem biosynthesis; Histidine metabolism; Tyrosine metabolism; Phenylalanine metabolism; Benzoate degradation; Tryptophan metabolism; Phenylalanine, tyrosine and tryptophan biosynthesis; Novobiocin biosynthesis; beta-Alanine metabolism; Taurine and hypotaurine metabolism; Selenocompound metabolism; Cyanoamino acid metabolism; D-Amino acid metabolism; Glutathione metabolism; Starch and sucrose metabolism; Other glycan degradation; Other types of O-glycan biosynthesis; Mannose type O-glycan biosynthesis; Amino sugar and nucleotide sugar metabolism; Streptomycin biosynthesis; Polyketide sugar unit biosynthesis; Acarbose and validamycin biosynthesis; O-Antigen nucleotide sugar biosynthesis; Exopolysaccharide biosynthesis; Peptidoglycan biosynthesis; Teichoic acid biosynthesis; Glycerolipid metabolism; Inositol phosphate metabolism; Glycerophospholipid metabolism; alpha-Linolenic acid metabolism; Pyruvate metabolism; Xylene degradation; Chloroalkane and chloroalkene degradation; Naphthalene degradation; Aminobenzoate degradation; Glyoxylate and dicarboxylate metabolism; Nitrotoluene degradation; Propanoate metabolism; Styrene degradation; Butanoate metabolism; C5-Branched dibasic acid metabolism; One carbon pool by folate; Methane metabolism; Carbon fixation by Calvin cycle; Other carbon fixation pathways; Thiamine metabolism; Riboflavin metabolism; Vitamin B6 metabolism; Nicotinate and nicotinamide metabolism; Pantothenate and CoA biosynthesis; Biotin metabolism; Lipoic acid metabolism; Folate biosynthesis; Porphyrin metabolism; Terpenoid backbone biosynthesis; Carotenoid biosynthesis; Pinene, camphor and geraniol degradation; Nitrogen metabolism; Sulfur metabolism; Biosynthesis of unsaturated fatty acids; Biosynthesis of siderophore group nonribosomal peptides
